47839.7 (emmamglass/ProbioticsAndWomensHealth): Lysine degradation
Organism: Mycobacterium triplex
5 reactions and 21 genes.
The model file names no subsystems; reactions are grouped by the subsystem or pathway that their identifiers have in BiGG, VMH, KEGG or MetaCyc, so a group may be only a fragment of its pathway.
Gene identifiers with a prefix, such as mfj:MFLOJ_31500, appear to be sequence matches in KEGG and can belong to other species.

1. 2,5-Diaminohexanoate:NAD+ oxidoreductase (deaminating), EC 1.4.1.12
   2,5-Diaminohexanoate + H2O + NAD <-> 2-Amino-5-oxohexanoate + NADH + NH3 + H+  (cytosol)
   Genes: mfj:MFLOJ_31500 or mfj:MFLOJ_58430 or mfj:MFLOJ_03040 or mfj:MFLOJ_02940 or mfj:MFLOJ_45090 or mfj:MFLOJ_38280 or mit:OCO_24550 or mfj:MFLOJ_58450 or mnv:MNVI_14290 or myo:OEM_16150 or mdu:MDUV_00200 or mfj:MFLOJ_46000 or mfj:MFLOJ_38680 or mfj:MFLOJ_31970 or mav:MAV_2461 or mfj:MFLOJ_00280

2. 2,5-Diaminohexanoate:NADP+ oxidoreductase (deaminating), EC 1.4.1.12
   H2O + NADP + 2,5-Diaminohexanoate <-> NADPH + NH3 + H+ + 2-Amino-5-oxohexanoate  (cytosol)
   Genes: mfj:MFLOJ_31500 or mfj:MFLOJ_58430 or mfj:MFLOJ_03040 or mfj:MFLOJ_02940 or mfj:MFLOJ_45090 or mfj:MFLOJ_38280 or mit:OCO_24550 or mfj:MFLOJ_58450 or mnv:MNVI_14290 or myo:OEM_16150 or mdu:MDUV_00200 or mfj:MFLOJ_46000 or mfj:MFLOJ_38680 or mfj:MFLOJ_31970 or mav:MAV_2461 or mfj:MFLOJ_00280

3. L-lysine 6-monooxygenase (NADPH), EC 1.14.13.59
   NADPH + O2 + L-Lysine -> N6-Hydroxy-L-lysine + H2O + NADP  (cytosol)
   Genes: chro:CXB49_00465

4. Acetyl-CoA:N6-hydroxy-L-lysine 6-acetyltransferase, EC 2.3.1.102
   Acetyl-CoA + N6-Hydroxy-L-lysine -> N6-Acetyl-N6-hydroxylysine + CoA  (cytosol)
   Genes: srn:A4G23_04769 or ege:EM595_p0527

5. glutarate-semialdehyde:NAD+ oxidoreductase, EC 1.2.1.20
   5-Oxopentanoate + H2O + NAD <-> Glutarate + NADH + 2 H+  (cytosol)
   Genes: mnv:MNVI_19830 or mfj:MFLOJ_30790